Sphingolipid metabolism in Escherichia coli KTE134
Subsystem of AGORA2 Escherichia coli KTE134, a genome-scale metabolic model of Escherichia coli KTE134, version 2.01. It holds 13 reactions and 8 genes.

reaction | equation | compartment | EC | gene rule | PMID
AGAGGCERH: N-Acetyl-D-galactosaminyl-(N-acetylneuraminyl)-D-galactosyl-D-glucosylceramide Hydrolase | N-Acetyl-D-galactosaminyl-1,4-beta-N-acetylneuraminyl-2,3-alpha-D- galactosyl-1,4-beta-D-glucosylceramide + H2O ⇌ N-acetylneuraminate + GA2 | cytosol | - | WP_000871518.1 | -
DGALGCH: (N-Acetylneuraminyl)-D-galactosyl-D-glucosylceramide hydrolase | beta-D-Galactosyl-1,4-beta-D-glucosylceramide + N-acetylneuraminate ⇌ alpha-N-acetylneuraminosyl-(2->3)-beta-D-galactosyl-(1->4)-beta-D-glucosylceramide(1-) + H2O | cytosol | - | WP_000871518.1 | -
BGBGCGH: beta-D-Galactosyl-1,4-beta-D-glucosylceramide galactohydrolase | beta-D-Galactosyl-1,4-beta-D-glucosylceramide + H2O ⇌ D-Galactose + D-glucosyl-N-acylsphingosine | cytosol | - | A1YK_RS10595 or WP_000177868.1 | -
BGSLGCGH: beta-D-Galactosyl-1,4-beta-D-glucosylceramide galactohydrolase | beta-D-Galactosyl-1,4-beta-D-glucosylceramide + H2O ⇌ beta D-Galactose + D-glucosyl-N-acylsphingosine | cytosol | - | A1YK_RS10595 or WP_000177868.1 | -
HMR_0767: Phosphatidate Phosphatase | ceramide 1-phosphate(2-) + H2O → N-acylsphingosine + phosphate | cytosol | 3.1.3.4 | WP_001309561.1 | -
SMS: Sphingomyelin Synthase (Homo Sapiens) | N-acylsphingosine + Phosphatidylcholine → diglyceride + sphingomyelin betaine | cytosol | - | WP_000461642.1 | -
HMR_0795: Sphingomyelin Phosphodiesterase | H2O + sphingomyelin betaine → choline phosphate(1-) + N-acylsphingosine + H+ | cytosol | 3.1.4.12 | A1YK_RS23650 | -
r0789: S-Adenosyl-L-Methionine:Phosphodimethylethanolamine N-Methyltransferase | Phosphodimethylethanolamine + S-Adenosyl-L-methionine ⇌ S-Adenosyl-L-homocysteine + choline phosphate(1-) | cytosol | 2.1.1.103 | WP_000139073.1 | -
r0788: S-Adenosyl-L-Methionine:Methylethanolamine Phosphate N-Methyltransferase | N-methylethanolaminium phosphate(1-) + S-Adenosyl-L-methionine ⇌ Phosphodimethylethanolamine + S-Adenosyl-L-homocysteine + 2 H+ | cytosol | 2.1.1.103 | WP_000139073.1 | -
HMR_0775: Phosphatidate Phosphatase | H2O + sphingosine 1-phosphate(1-) → phosphate + sphingosine(1+) | cytosol | 3.1.3.4 | WP_001309561.1 | -
NEU21: Sialidase, Cytosol (Neu2) | N-acetylneuraminosyl-D-galactosyl-N-acetyl-D-galactosaminyl-(N-acetylneuraminosyl)-D-galactosyl-D-glucosylceramide dianion + H2O → N-acetylneuraminate + ganglioside GM1 | cytosol | - | WP_000871518.1 | -
SERPT: Serine C-Palmitoyltransferase | H+ + Palmitoyl-CoA (n-C16:0CoA) + L-serine → (2S)-1-hydroxy-3-oxooctadecan-2-aminium + CO2 + CoA | cytosol | 2.3.1.50 | WP_000184828.1 | -
r0787: 3-Sn-Phosphatidate Phosphohydrolase Sphingolipid Metabolism | H2O + (2S,3R)-2-azaniumyl-3-hydroxyoctadecyl phosphate → phosphate + sphinganine(1+) | cytosol | 3.1.3.4 | WP_001309561.1 | -